Metabolite Repair in an organism or community that the file does not name
Subsystem of GCF_042849295.1 (pascalaldo/bigg_models_data), a genome-scale metabolic model of an organism or community that the file does not name. It holds 6 reactions and 1 gene.
The model file names no subsystems; reactions are grouped by the subsystem or pathway that their identifiers have in BiGG, VMH, KEGG or MetaCyc, so a group may be only a fragment of its pathway.

- H2O + NADH -> (R)-NADHX in the cytosol. NADH hydratase, spontaneous (no gene).
- Adenosine 5'-(3-{5-[(2S)-5-carbamoyl-2-hydroxy-3,4-dihydropyridin-1-yl]-5-deoxy-?-D-ribofuranosyl} dihydrogen diphosphate) <-> (R)-NADHX in the cytosol. NADHX epimerase, encoded by CLOINNGCF_042849295_19945.
- ADP + Adenosine 5'-(3-{5-[(2S)-5-carbamoyl-2-hydroxy-3,4-dihydropyridin-1-yl]-5-deoxy-?-D-ribofuranosyl} dihydrogen diphosphate) -> AMP + H+ + NADH + Phosphate in the cytosol. NADHX dehydratase, encoded by CLOINNGCF_042849295_19945.
- H2O + NADPH -> (R)-NADPHX in the cytosol. NADPH hydratase, spontaneous (no gene).
- (R)-NADPHX <-> (S)-NADPHX in the cytosol. NADPHX epimerase, encoded by CLOINNGCF_042849295_19945.
- ADP + (S)-NADPHX -> AMP + H+ + NADPH + Phosphate in the cytosol. NADPHX dehydratase, encoded by CLOINNGCF_042849295_19945.